One subsystem of Model Exported from COBRA Toolbox (emilpaulitz/PCM), a genome-scale metabolic model of an organism or community that the file does not name: 15 reactions and 9 genes.

reaction | equation | compartment | EC | gene rule | PMID
CDP-ME_kinase | Adenosine 5-triphosphate + 4-Cytidine_5-diphospho-2-C-methyl-D-erythritol + 0.487235 prot_G00559 -> Adenosine 5-diphosphate + H+, proton + 2-Phospho-4-cytidine_5-diphospho-2-C-methyl-D-erythritol | chloroplast | 2.7.1.148 | ATZin9_2G27440 | -
1-deoxy-D-xylulose-5-phosphate_isomeroreductase (reversible) | NADPH + H+, proton + 1-Deoxy-D-xylulose_5-phosphate + 2.72885 prot_G01435 -> NADP+ + 2-C-Methyl-D-erythritol_4-phosphate | chloroplast | 1.1.1.267 | ATZin9_5G60920 | -
1-deoxy-D-xylulose-5-phosphate_isomeroreductase | NADP+ + 2-C-Methyl-D-erythritol_4-phosphate + 2.72885 prot_G01435 -> NADPH + H+, proton + 1-Deoxy-D-xylulose_5-phosphate | chloroplast | 1.1.1.267 | ATZin9_5G60920 | -
1-deoxy-D-xylulose-5-phosphate_synthase | Pyruvate + H+, proton + Glyceraldehyde 3-phosphate + 31.5314 prot_G00700 -> 1-Deoxy-D-xylulose_5-phosphate + CO2, carbon dioxide | chloroplast | 2.2.1.7 | ATZin9_3G30760 | -
1-deoxy-D-xylulose-5-phosphate_synthase | Pyruvate + H+, proton + Glyceraldehyde 3-phosphate + 33.4733 prot_G01194 -> 1-Deoxy-D-xylulose_5-phosphate + CO2, carbon dioxide | chloroplast | 2.2.1.7 | ATZin9_4G23390 | -
(E)-4-hydroxy-3-methylbut-2-enyl-diphosphate synthase | H+, proton + 2 Reduced ferredoxin + 2-C-Methyl-D-erythritol 2 4-cyclodiphosphate + 0.447453 prot_standard -> H2O, water + 2 Oxidized ferredoxin + [PR0101] 1-Hydroxy-2-methyl-2-butenyl_4-diphosphate | chloroplast | 1.17.7.1 | - | -
isopentenyl-diphosphate:ferredoxin oxidoreductase | 2 H+, proton + 2 Reduced ferredoxin + [PR0101] 1-Hydroxy-2-methyl-2-butenyl_4-diphosphate + 3.32973 prot_G00986 -> H2O, water + [PR0101] Isopentenyl_diphosphate + 2 Oxidized ferredoxin | chloroplast | 1.17.7.4 | ATZin9_4G41750 | -
isopentenyl-diphosphate Delta3-Delta2-isomerase | [PR0101] Isopentenyl_diphosphate + 0.000255481 prot_G00764 -> Dimethylallyl_diphosphate | chloroplast | 5.3.3.2 | ATZin9_3G11880 | -
isopentenyl-diphosphate Delta3-Delta2-isomerase (reversible) | Dimethylallyl_diphosphate + 0.000255481 prot_G00764 -> [PR0101] Isopentenyl_diphosphate | chloroplast | 5.3.3.2 | ATZin9_3G11880 | -
isopentenyl-diphosphate Delta3-Delta2-isomerase | [PR0101] Isopentenyl_diphosphate + 0.000259448 prot_G01444 -> Dimethylallyl_diphosphate | chloroplast | 5.3.3.2 | ATZin9_5G24110 | -
isopentenyl-diphosphate Delta3-Delta2-isomerase (reversible) | Dimethylallyl_diphosphate + 0.000259448 prot_G01444 -> [PR0101] Isopentenyl_diphosphate | chloroplast | 5.3.3.2 | ATZin9_5G24110 | -
dimethylallyl diphosphate:ferredoxin oxidoreductase | 2 H+, proton + 2 Reduced ferredoxin + [PR0101] 1-Hydroxy-2-methyl-2-butenyl_4-diphosphate + 3.32973 prot_G00986 -> H2O, water + 2 Oxidized ferredoxin + Dimethylallyl_diphosphate | chloroplast | 1.17.7.4 | ATZin9_4G41750 | -
2-C-methyl-D-erythritol 4-phosphate cytidylyltransferase | H+, proton + 2-C-Methyl-D-erythritol_4-phosphate + Cytidine triphosphate + 0.310545 prot_G00470 -> Diphosphate, Pyrophosphate + 4-Cytidine_5-diphospho-2-C-methyl-D-erythritol | chloroplast | 2.7.7.60 | ATZin9_2G12660 | -
2-C-methyl-D-erythritol_4-phosphate_cytidylyltransferase (reversible) | Diphosphate, Pyrophosphate + 4-Cytidine_5-diphospho-2-C-methyl-D-erythritol + 0.310545 prot_G00470 -> H+, proton + 2-C-Methyl-D-erythritol_4-phosphate + Cytidine triphosphate | chloroplast | 2.7.7.60 | ATZin9_2G12660 | -
2-Phospho-4-(cytidine 5'-diphospho)-2-C-methyl-D-erythritol CMP-lyase (cyclizing) | 2-Phospho-4-cytidine_5-diphospho-2-C-methyl-D-erythritol + 2.29444 prot_G00220 -> 2-C-Methyl-D-erythritol 2 4-cyclodiphosphate + Cytidine 5-monophosphate | chloroplast | 4.6.1.12 | ATZin9_1G56420 | -

Subsystem: MetaCyc:methylerythritol phosphate pathway II